AGORA2 Enterococcus faecalis Pan7: Squalene and cholesterol synthesis
Organism: Enterococcus faecalis Pan7
5 reactions and 5 genes.

- CoA + H+ + Hydroxymethylglutaryl-CoA ⇌ Acetoacetyl-CoA + Acetyl-CoA + H2O in the cytosol. Hydroxymethylglutaryl CoA synthase (EC 2.3.3.10), encoded by UMQ_RS10340.
- ATP + (R)-mevalonate → (R)-5-phosphonatomevalonate(3-) + ADP + H+ in the cytosol. Mevalonate Kinase (ATP) Cytosol, encoded by UMQ_RS07945.
- (R)-5-phosphonatomevalonate(3-) + ATP → (R)-5-Diphosphomevalonate + ADP in the cytosol. Phosphomevalonate Kinase, Cytosol, encoded by UMQ_RS07935.
- (R)-5-Diphosphomevalonate + ATP → ADP + CO2 + Isopentenyl diphosphate + phosphate in the cytosol. Diphosphomevalonate Decarboxylase, Cytosol, encoded by UMQ_RS07940.
- Isopentenyl diphosphate ⇌ Dimethylallyl diphosphate in the cytosol. Isopentenyl-Diphosphate D-Isomerase (EC 5.3.3.2), encoded by UMQ_RS07930.